# Phosphatidylcholine Biosynthesis PC(20:3(8Z,11Z,14Z)/22:6(4Z,7Z,10Z,13Z,16Z,19Z)) (SMP0014705, PW015576)

Organism: Homo sapiens
Category: Metabolite Pathway / Metabolic

## Description
Phosphatidylcholines (PC) are a class of phospholipids that incorporate a phosphocholine headgroup into a diacylglycerol backbone. They are the most abundant phospholipid in eukaryotic cell membranes and has both structural and signalling roles. In eukaryotes, there exist two phosphatidylcholine biosynthesis pathways: the Kennedy pathway and the methylation pathway. The Kennedy pathway begins with the direct phosphorylation of free choline into phosphocholine followed by conversion into CDP-choline and subsequently phosphatidylcholine. It is the major synthesis route in animals. The methylation pathway involves the 3 successive methylations of phosphatidylethanolamine to form phosphatidylcholine. The first reaction of the Kennedy pathway involves the cytosol-localized enzyme choline/ethanolamine kinase catalyzing the conversion of choline into phosphocholine. Second, choline-phosphate cytidylyltransferase, localized to the endoplasmic reticulum membrane, catalyzes the conversion of phosphocholine to CDP-choline. Last, choline/ethanolaminephosphotransferase catalyzes phosphatidylcholine biosynthesis from CDP-choline. It requires either magnesium or manganese ions as cofactors. A parallel Kennedy pathway forms phosphatidylethanolamine from ethanolamine - the only difference being a different enzyme, ethanolamine-phosphate cytidylyltransferase, catalyzing the second step. Phosphatidylethanolamine is also synthesized from phosphatidylserine in the mitochondrial membrane by phosphatidylserine decarboxylase. Phosphatidylethanolamine funnels into the methylation pathway in which phosphatidylethanolamine N-methyltransferase (PEMT) then catalyzes three sequential N-methylation steps to convert phosphatidylethanolamine to phosphatidylcholine. PEMT uses S-adenosyl-L-methionine as a methyl donor.

## Proteins
Phosphatidylethanolamine N-methyltransferase (PEMT, Q9UBM1); Phosphatidylserine decarboxylase proenzyme (PISD, Q9UG56); Ethanolamine-phosphate cytidylyltransferase (PCYT2, Q99447); Choline/ethanolaminephosphotransferase 1 (CEPT1, Q9Y6K0); Choline kinase alpha (CHKA, P35790); Choline-phosphate cytidylyltransferase A (PCYT1A, P49585)

## Metabolites
Adenosine diphosphate; Adenosine triphosphate; CDP-Choline; CDP-Ethanolamine; Carbon dioxide; Choline; Cytidine monophosphate; Cytidine triphosphate; DG(20:3(8Z,11Z,14Z)/22:6(4Z,7Z,10Z,13Z,16Z,19Z)/0:0); Ethanolamine; Hydrogen Ion; O-Phosphoethanolamine; PC(20:3(8Z,11Z,14Z)/22:6(4Z,7Z,10Z,13Z,16Z,19Z)); PE(20:3(8Z,11Z,14Z)/22:6(4Z,7Z,10Z,13Z,16Z,19Z)); PE-NMe(20:3(8Z,11Z,14Z)/22:6(4Z,7Z,10Z,13Z,16Z,19Z)); PE-NMe2(20:3(8Z,11Z,14Z)/22:6(4Z,7Z,10Z,13Z,16Z,19Z)); PS(20:3(8Z,11Z,14Z)/22:6(4Z,7Z,10Z,13Z,16Z,19Z)); Phosphorylcholine; Pyrophosphate; S-Adenosylhomocysteine; S-Adenosylmethionine

## Reactions
1. PS(20:3(8Z,11Z,14Z)/22:6(4Z,7Z,10Z,13Z,16Z,19Z)) => PE(20:3(8Z,11Z,14Z)/22:6(4Z,7Z,10Z,13Z,16Z,19Z)) + Carbon dioxide; enzyme: Phosphatidylserine decarboxylase proenzyme (PISD)
2. PE(20:3(8Z,11Z,14Z)/22:6(4Z,7Z,10Z,13Z,16Z,19Z)) + S-Adenosylmethionine => S-Adenosylhomocysteine + PE-NMe(20:3(8Z,11Z,14Z)/22:6(4Z,7Z,10Z,13Z,16Z,19Z)); enzyme: Phosphatidylethanolamine N-methyltransferase (PEMT)
3. PE-NMe(20:3(8Z,11Z,14Z)/22:6(4Z,7Z,10Z,13Z,16Z,19Z)) + S-Adenosylmethionine => PE-NMe2(20:3(8Z,11Z,14Z)/22:6(4Z,7Z,10Z,13Z,16Z,19Z)) + S-Adenosylhomocysteine; enzyme: Phosphatidylethanolamine N-methyltransferase (PEMT); EC 2.1.1.71
4. PE-NMe2(20:3(8Z,11Z,14Z)/22:6(4Z,7Z,10Z,13Z,16Z,19Z)) + S-Adenosylmethionine => S-Adenosylhomocysteine + PC(20:3(8Z,11Z,14Z)/22:6(4Z,7Z,10Z,13Z,16Z,19Z)); enzyme: Phosphatidylethanolamine N-methyltransferase (PEMT); EC 2.1.1.71
5. Ethanolamine + Adenosine triphosphate => Adenosine diphosphate + Hydrogen Ion + O-Phosphoethanolamine; enzyme: Choline kinase alpha (CHKA); EC 2.7.1.82
6. Cytidine triphosphate + O-Phosphoethanolamine => CDP-Ethanolamine + Pyrophosphate; enzyme: Ethanolamine-phosphate cytidylyltransferase (PCYT2); EC 2.7.7.14
7. CDP-Ethanolamine + DG(20:3(8Z,11Z,14Z)/22:6(4Z,7Z,10Z,13Z,16Z,19Z)/0:0) => Cytidine monophosphate + PE(20:3(8Z,11Z,14Z)/22:6(4Z,7Z,10Z,13Z,16Z,19Z)); enzyme: Choline/ethanolaminephosphotransferase 1 (CEPT1)
8. Choline + Adenosine triphosphate => Adenosine diphosphate + Phosphorylcholine; enzyme: Choline kinase alpha (CHKA)
9. Cytidine triphosphate + Phosphorylcholine => CDP-Choline + Pyrophosphate; enzyme: Choline-phosphate cytidylyltransferase A (PCYT1A); EC 2.7.7.15
10. DG(20:3(8Z,11Z,14Z)/22:6(4Z,7Z,10Z,13Z,16Z,19Z)/0:0) + CDP-Choline => Cytidine monophosphate + PC(20:3(8Z,11Z,14Z)/22:6(4Z,7Z,10Z,13Z,16Z,19Z)) + Hydrogen Ion; enzyme: Choline/ethanolaminephosphotransferase 1 (CEPT1)

## References
PMID 19915674, PMID 22791820, PMID 10893425, PMID 24387990, PMID 24387991, PMID 7918629, PMID 9083101, PMID 14702039